Cardiolipin Biosynthesis CL(11:0/18:0/i-20:0/a-21:0) (SMP0185228)

Organism: Homo sapiens
Category: Metabolite Pathway / Metabolic

Description:
Cardiolipin (CL) is an important component of the inner mitochondrial membrane where it constitutes about 20% of the total lipid composition. It is essential for the optimal function of numerous enzymes that are involved in mitochondrial energy metabolism (Wikipedia). Cardiolipin biosynthesis occurs mainly in the mitochondria, but there also exists an alternative synthesis route for CDP-diacylglycerol that takes place in the endoplasmic reticulum. This second route may supplement this pathway. All membrane-localized enzymes are coloured dark green in the image. First, dihydroxyacetone phosphate (or glycerone phosphate) from glycolysis is used by the cytosolic enzyme glycerol-3-phosphate dehydrogenase [NAD(+)] to synthesize sn-glycerol 3-phosphate. Second, the mitochondrial outer membrane enzyme glycerol-3-phosphate acyltransferase esterifies an acyl-group to the sn-1 position of sn-glycerol 3-phosphate to form 1-acyl-sn-glycerol 3-phosphate (lysophosphatidic acid or LPA). Third, the enzyme 1-acyl-sn-glycerol-3-phosphate acyltransferase converts LPA into phosphatidic acid (PA or 1,2-diacyl-sn-glycerol 3-phosphate) by esterifying an acyl-group to the sn-2 position of the glycerol backbone. PA is then transferred to the inner mitochondrial membrane to continue cardiolipin synthesis. Fourth, magnesium-dependent phosphatidate cytidylyltransferase catalyzes the conversion of PA into CDP-diacylglycerol. Fifth, CDP-diacylglycerol--glycerol-3-phosphate 3-phosphatidyltransferase synthesizes phosphatidylglycerophosphate (PGP). Sixth, phosphatidylglycerophosphatase and protein-tyrosine phosphatase dephosphorylates PGP to form phosphatidylglycerol (PG). Last, cardiolipin synthase catalyzes the synthesis of cardiolipin by transferring a phosphatidyl group from a second CDP-diacylglycerol to PG. It requires a divalent metal cation cofactor.

Proteins:
Glycerol-3-phosphate dehydrogenase [NAD(+)], cytoplasmic (GPD1, P21695); 1-Acyl-sn-glycerol-3-phosphate acyltransferase epsilon (AGPAT5, Q9NUQ2); Phosphatidate cytidylyltransferase 2 (CDS2, O95674); CDP-diacylglycerol--glycerol-3-phosphate 3-phosphatidyltransferase, mitochondrial (PGS1, Q32NB8); Phosphatidylglycerophosphatase and protein-tyrosine phosphatase 1 (PTPMT1, Q8WUK0); Cardiolipin synthase (CRLS1, Q9UJA2); Glycerol-3-phosphate acyltransferase

Genes in the diagram:
GPAM

Metabolites:
CDP-DG(i-20:0/a-21:0); Coenzyme A; Cytidine monophosphate; Cytidine triphosphate; Dihydroxyacetone phosphate; Glycerol 3-phosphate; Hydrogen Ion; NAD; NADH; PG(16:0/16:0); Phosphate; Pyrophosphate; Stearoyl-CoA; Undecanoyl-CoA; Water

Reactions among these elements:
1. Dihydroxyacetone phosphate + NADH => Glycerol 3-phosphate + NAD; catalyst: Glycerol-3-phosphate dehydrogenase [NAD(+)], cytoplasmic (GPD1)

References:
PMID 16678169, PMID 21173190, PMID 22409430, PMID 18238778, PMID 16460752, PMID 24549054, PMID 7772607, PMID 14702039, PMID 17974005